One subsystem of AAA028E20_SEED_model (joshamilton/Hamilton_acI_2017), a genome-scale metabolic model of an organism or community that the file does not name: 4 reactions and 3 genes.
The model file names no subsystems; reactions are grouped by the subsystem or pathway that their identifiers have in BiGG, VMH, KEGG or MetaCyc, so a group may be only a fragment of its pathway.

1. sn-Glycero-3-phosphoethanolamine glycerophosphohydrolase, EC 3.1.4.2
   H2O + Glycerophosphoethanolamine -> Aminoethanol + Glycerol-3-phosphate  (cytosol_0)
   Genes: AAA028E20_CDS_728

2. sn-Glycerol-3-phosphate:NADP+ 2-oxidoreductase, EC 1.1.1.261
   NADP + Glycerol-3-phosphate <-> H+ + Glycerone-phosphate + NADPH  (cytosol_0)
   Genes: AAA028E20_CDS_999 or AAA028E20_CDS_1000

3. sn-Glycerol-3-phosphate:NAD+ 2-oxidoreductase, EC 1.1.1.8
   Glycerol-3-phosphate + NAD <-> H+ + NADH + Glycerone-phosphate  (cytosol_0)
   Genes: AAA028E20_CDS_999 or AAA028E20_CDS_1000

4. sn-Glycero-3-phosphocholine glycerophosphohydrolase, EC 3.1.4.2
   Glycerophosphocholine + H2O -> Glycerol-3-phosphate + Choline  (cytosol_0)
   Genes: AAA028E20_CDS_728

Genes: AAA028E20_CDS_728, AAA028E20_CDS_999, AAA028E20_CDS_1000

Subsystem: Glycerophospholipid metabolism